One subsystem of Neisseria gonorrhoeae FA 1090 SEED model (ModelSEED/ProjectNotebooks), a genome-scale metabolic model of Neisseria gonorrhoeae FA 1090: 8 reactions and 8 genes.

1. 6-Phospho-D-gluconate hydro-lyase, EC 4.2.1.12
   6-Phospho-D-gluconate => H2O + 2-Keto-3-deoxy-6-phosphogluconate  (cytosol)
   Genes: peg.743

2. 2-dehydro-3-deoxy-D-gluconate-6-phosphate, EC 4.1.2.14
   2-Keto-3-deoxy-6-phosphogluconate <=> Pyruvate + Glyceraldehyde3-phosphate  (cytosol)
   Genes: peg.742

3. D-Fructose-1,6-bisphosphate D-glyceraldehyde-3-phosphate-lyase, EC 4.1.2.13
   D-fructose-1,6-bisphosphate <=> Glycerone-phosphate + Glyceraldehyde3-phosphate  (cytosol)
   Genes: peg.646

4. beta-D-Glucose 6-phosphate ketol-isomerase, EC 5.3.1.9
   beta-D-Glucose 6-phosphate <=> D-fructose-6-phosphate  (cytosol)
   Genes: (peg.1809) or (peg.748)

5. D-Glucose-6-phosphate ketol-isomerase, EC 5.3.1.9
   D-glucose-6-phosphate <=> D-fructose-6-phosphate  (cytosol)
   Genes: (peg.1809) or (peg.748)

6. L-Glutamine:D-fructose-6-phosphate aminotransferase (hexose, EC 2.6.1.16
   L-Glutamine + D-fructose-6-phosphate <=> L-Glutamate + D-Glucosamine phosphate  (cytosol)
   Genes: peg.1955

7. D-Glucose-6-phosphate:NADP+ 1-oxoreductase, EC 1.1.1.49
   NADP + D-glucose-6-phosphate <=> NADPH + H+ + 6-phospho-D-glucono-1-5-lactone  (cytosol)
   Genes: peg.744

8. 6-Phospho-D-gluconate:NADP+ 2-oxidoreductase (decarboxylating), EC 1.1.1.44
   NADP + 6-Phospho-D-gluconate => NADPH + CO2 + D-Ribulose5-phosphate  (cytosol)
   Genes: peg.1704

Subsystem: Formaldehyde assimilation: Ribulose monophosphate pathway